One subsystem of BiGGr 1045010_15, a genome-scale metabolic model of Escherichia coli O157 (genome 1045010.15): 14 reactions and 12 genes.
The model file names no subsystems; reactions are grouped by the subsystem or pathway that their identifiers have in BiGG, VMH, KEGG or MetaCyc, so a group may be only a fragment of its pathway.

1. HCO3 equilibration reaction
   CO2 + H2O <=> hydron + hydrogencarbonate  (cytosol)
   Genes: PEGABIJF_04603 or PEGABIJF_04419

2. Cyanate aminohydrolase, EC 4.2.1.104
   cyanate + 3 hydron + hydrogencarbonate => 2 CO2 + ammonium  (cytosol)
   Genes: PEGABIJF_04418

3. Ureidoglycolate hydrolase, EC 3.5.1.116, 3.5.3.19
   H2O + 2 hydron + (-)-ureidoglycolate => CO2 + glyoxylate + 2 ammonium  (cytosol)
   Genes: PEGABIJF_04246

4. Carbamate kinase, EC 2.7.2.2
   ATP(4-) + CO2 + ammonium <=> ADP(3-) + carbamoyl phosphate(2-) + 2 hydron  (cytosol)
   Genes: PEGABIJF_04230

5. NADH:flavorubredoxin oxidoreductase, EC 1.7.1.14
   hydron + NADH(2-) + 2 nitric oxide => H2O + dinitrogen oxide + NAD(1-)  (cytosol)
   Genes: PEGABIJF_01172 and PEGABIJF_01173

6. Allantoate amidinohydrolase
   allantoate + H2O + 2 hydron => CO2 + ammonium + (S)-2-ureidoglycine zwitterion  (cytosol)
   Genes: PEGABIJF_04235

7. ureidoglycine aminohydrolase
   H2O + (S)-2-ureidoglycine zwitterion => ammonium + (-)-ureidoglycolate  (cytosol)
   Genes: PEGABIJF_04236

8. allantoinase, EC 3.5.2.5
   1-(5-hydroxy-2-oxo-2,3-dihydroimidazol-4-yl)urea + H2O => allantoate + hydron  (cytosol)
   Genes: PEGABIJF_04240

9. nitric oxide dioxygenase, EC 1.14.12.17
   NADPH(4-) + 2 nitric oxide + 2 dioxygen => hydron + NADP(3-) + 2 nitrate  (cytosol)
   Genes: PEGABIJF_01329

10. nitric oxide dioxygenase, EC 1.14.12.17
   NADH(2-) + 2 nitric oxide + 2 dioxygen => hydron + NAD(1-) + 2 nitrate  (cytosol)
   Genes: PEGABIJF_01329

11. oxamate transcarbamoylase, EC 2.1.3.5
   oxalurate + phosphate => carbamoyl phosphate(2-) + oxamate  (cytosol)

12. 4-(2-Aminoethyl)-1,2-benzenediol:oxygen oxidoreductase(deaminating)(flavin-containing), EC 1.4.3.21, 1.4.3.4, 1.4.9.2
   dopaminium(1+) + H2O + dioxygen => 3,4-dihydroxyphenylacetaldehyde + hydrogen peroxide + ammonium  (periplasm)
   Genes: GAP

13. Tyramine:oxygen oxidoreductase(deaminating)(flavin-containing) (periplasm), EC 1.4.3.21, 1.4.3.22, 1.4.3.4
   H2O + dioxygen + tyraminium => (4-hydroxyphenyl)acetaldehyde + hydrogen peroxide + ammonium  (periplasm)
   Genes: GAP

14. Phenethylamine oxidase, EC 1.4.3.21, 1.4.3.22, 1.4.3.4
   H2O + dioxygen + 2-phenylethanaminium => hydrogen peroxide + ammonium + phenylacetaldehyde  (periplasm)
   Genes: GAP

Subsystem: Nitrogen metabolism